One subsystem of GCA_000742135.1 (dienerlab/2026_strain_course), a genome-scale metabolic model of an organism or community that the file does not name: 4 reactions and 2 genes.

- H2O + alpha-Ribazole 5'-phosphate → Phosphate + alpha-Ribazole in the cytosol. alpha-ribazole 5-phosphate phosphatase (EC 3.1.3.73), encoded by KN046818_1_1159. KEGG R04594; MetaNetX MNXR104116.
- alpha-Ribazole + Adenosylcobinamide-GDP ⇌ H+ + GMP + Calomide in the cytosol. Adenosylcobalamin 5'-phosphate synthase (EC 2.7.8.26), encoded by KN046818_1_4132. KEGG R05223; MetaNetX MNXR95469.
- Adenosylcobinamide-GDP + N1-(5-Phospho-alpha-D-ribosyl)-5-hydroxybenzimidazole → H+ + GMP + Coalpha-[alpha-(5-hydroxybenzimidazolyl)]-Cobeta-adenosylcobamide 5'-phosphate in the cytosol. adenosylcobinamide-GDP ribazoletransferase (EC 2.7.8.26), encoded by KN046818_1_4132.
- H2O + Coalpha-[alpha-(5-hydroxybenzimidazolyl)]-Cobeta-adenosylcobamide 5'-phosphate → Phosphate + Coalpha-[alpha-(5-hydroxybenzimidazolyl)]-Cobeta-adenosylcobamide in the cytosol. adenosylcobalamin/?-ribazole phosphatase (EC 3.1.3.73), encoded by KN046818_1_1159.

Subsystem: 4-methylphenyl adenosylcobamide biosynthesis from adenosylcobinamide-GDP